Cardiolipin Biosynthesis CL(12:0/i-17:0/23:0/23:0) (SMP0268855)

Organism: Mus musculus
Category: Metabolite Pathway / Metabolic

Summary
Cardiolipin (CL) is an important component of the inner mitochondrial membrane where it constitutes about 20% of the total lipid composition. It is essential for the optimal function of numerous enzymes that are involved in mitochondrial energy metabolism (Wikipedia). Cardiolipin biosynthesis occurs mainly in the mitochondria, but there also exists an alternative synthesis route for CDP-diacylglycerol that takes place in the endoplasmic reticulum. This second route may supplement this pathway. All membrane-localized enzymes are coloured dark green in the image. First, dihydroxyacetone phosphate (or glycerone phosphate) from glycolysis is used by the cytosolic enzyme glycerol-3-phosphate dehydrogenase [NAD(+)] to synthesize sn-glycerol 3-phosphate. Second, the mitochondrial outer membrane enzyme glycerol-3-phosphate acyltransferase esterifies an acyl-group to the sn-1 position of sn-glycerol 3-phosphate to form 1-acyl-sn-glycerol 3-phosphate (lysophosphatidic acid or LPA). Third, the enzyme 1-acyl-sn-glycerol-3-phosphate acyltransferase converts LPA into phosphatidic acid (PA or 1,2-diacyl-sn-glycerol 3-phosphate) by esterifying an acyl-group to the sn-2 position of the glycerol backbone. PA is then transferred to the inner mitochondrial membrane to continue cardiolipin synthesis. Fourth, magnesium-dependent phosphatidate cytidylyltransferase catalyzes the conversion of PA into CDP-diacylglycerol. Fifth, CDP-diacylglycerol--glycerol-3-phosphate 3-phosphatidyltransferase synthesizes phosphatidylglycerophosphate (PGP). Sixth, phosphatidylglycerophosphatase and protein-tyrosine phosphatase dephosphorylates PGP to form phosphatidylglycerol (PG). Last, cardiolipin synthase catalyzes the synthesis of cardiolipin by transferring a phosphatidyl group from a second CDP-diacylglycerol to PG. It requires a divalent metal cation cofactor.

References
PMID 3027100, PMID 3755721, PMID 3015943, PMID 1721057, PMID 16682971, PMID 16141072